Pathway: Biosynthesis of secondary metabolites - Escherichia sp. E4742 (part 2 of 3)
KEGG pathway esz01110
Organism: Escherichia sp. E4742 (Prokaryotes > Bacteria > Enterobacteria > Escherichia)
Genes are placed on KEGG's reference pathway by orthology. The organism may not use every step.

## Threonine biosynthesis, aspartate => homoserine => threonine (module M00018, complete in this genome)
Step 4: L-Homoserine <=> O-Phospho-L-homoserine. ATP + L-Homoserine <=> ADP + O-Phospho-L-homoserine (R01771, EC 2.7.1.39). Catalysed by homoserine kinase: thrB (FEM44_14535).
Step 5: O-Phospho-L-homoserine <=> L-Threonine. O-Phospho-L-homoserine + H2O <=> L-Threonine + Orthophosphate (R01466, EC 4.2.3.1). Catalysed by threonine synthase: thrC (FEM44_14540).

## Pantothenate biosynthesis, valine/L-aspartate => pantothenate (module M00119, complete in this genome)
Step 1: L-Valine <=> 3-Methyl-2-oxobutanoic acid. Reaction R01214 (ilvE), as in step 5 of module M00019.
Step 2: 3-Methyl-2-oxobutanoic acid <=> 2-Dehydropantoate. 5,10-Methylenetetrahydrofolate + 3-Methyl-2-oxobutanoic acid + H2O <=> Tetrahydrofolate + 2-Dehydropantoate (R01226, EC 2.1.2.11). Catalysed by 3-methyl-2-oxobutanoate hydroxymethyltransferase: panB (FEM44_15150).
Step 3: 2-Dehydropantoate <=> (R)-Pantoate. (R)-Pantoate + NADP+ <=> 2-Dehydropantoate + NADPH + H+ (R02472, EC 1.1.1.169). Catalysed by 2-dehydropantoate 2-reductase: panE (FEM44_16665).
Step 4: New starting compound: L-Aspartate <=> beta-Alanine. L-Aspartate <=> beta-Alanine + CO2 (R00489, EC 4.1.1.11, 4.1.1.15). Catalysed by aspartate 1-decarboxylase: panD (FEM44_15135); glutamate decarboxylase: FEM44_08710, FEM44_22535.
Step 5: (R)-Pantoate + beta-Alanine <=> Pantothenate. ATP + (R)-Pantoate + beta-Alanine <=> AMP + Diphosphate + Pantothenate (R02473, EC 6.3.2.1). Catalysed by pantoate--beta-alanine ligase: panC (FEM44_15145).

## Leucine biosynthesis, 2-oxoisovalerate => 2-oxoisocaproate (module M00432, complete in this genome)
Step 1: 3-Methyl-2-oxobutanoic acid + Acetyl-CoA <=> alpha-Isopropylmalate. alpha-Isopropylmalate + CoA <=> Acetyl-CoA + 3-Methyl-2-oxobutanoic acid + H2O (R01213, EC 2.3.3.13). Catalysed by 2-isopropylmalate synthase: leuA (FEM44_14855).
Step 2: alpha-Isopropylmalate <=> (2R,3S)-3-Isopropylmalate. alpha-Isopropylmalate <=> 2-Isopropylmaleate + H2O (R03968, EC 4.2.1.33). Catalysed by 3-isopropylmalate/(R)-2-methylmalate dehydratase large subunit: leuC (FEM44_14845); 3-isopropylmalate/(R)-2-methylmalate dehydratase small subunit: leuD (FEM44_14840). Then: (2R,3S)-3-Isopropylmalate <=> 2-Isopropylmaleate + H2O (R04001, EC 4.2.1.33). Catalysed by 3-isopropylmalate/(R)-2-methylmalate dehydratase large subunit: leuC; 3-isopropylmalate/(R)-2-methylmalate dehydratase small subunit: leuD.
Step 3: (2R,3S)-3-Isopropylmalate => 4-Methyl-2-oxopentanoate. (2R,3S)-3-Isopropylmalate + NAD+ <=> (2S)-2-Isopropyl-3-oxosuccinate + NADH + H+ (R04426, EC 1.1.1.85). Catalysed by 3-isopropylmalate dehydrogenase: leuB (FEM44_14850). Then: 4-Methyl-2-oxopentanoate + CO2 <=> (2S)-2-Isopropyl-3-oxosuccinate (R01652). Non-enzymatic.

## dTDP-L-Rha biosynthesis, Glc-1P => dTDP-L-Rha (module M00793, complete in this genome)
Step 1: D-Glucose 1-phosphate <=> dTDP-glucose. dTTP + D-Glucose 1-phosphate <=> Diphosphate + dTDP-glucose (R02328, EC 2.7.7.24). Catalysed by glucose-1-phosphate thymidylyltransferase: rfbA (FEM44_00050).
Step 2: dTDP-glucose <=> dTDP-4-oxo-6-deoxy-D-glucose. dTDP-glucose <=> dTDP-4-oxo-6-deoxy-D-glucose + H2O (R06513, EC 4.2.1.46). Catalysed by dTDP-glucose 4,6-dehydratase: rfbB (FEM44_00060).
Step 3: dTDP-4-oxo-6-deoxy-D-glucose <=> dTDP-4-dehydro-beta-L-rhamnose (R06514, EC 5.1.3.13). Catalysed by dTDP-4-dehydrorhamnose 3,5-epimerase: rfbC (FEM44_00020).
Step 4: dTDP-4-dehydro-beta-L-rhamnose <=> dTDP-L-rhamnose. dTDP-L-rhamnose + NADP+ <=> dTDP-4-dehydro-beta-L-rhamnose + NADPH + H+ (R02777, EC 1.1.1.133). Catalysed by dTDP-4-dehydrorhamnose reductase: rfbD (FEM44_00055).

## Phenylalanine biosynthesis, chorismate => phenylpyruvate => phenylalanine (module M00024, complete in this genome)
Step 1: Chorismate <=> Prephenate (R01715, EC 5.4.99.5). Catalysed by chorismate mutase / prephenate dehydratase: pheA (FEM44_03000); chorismate mutase / prephenate dehydrogenase: tyrA (FEM44_03005).
Step 2: Prephenate <=> Phenylpyruvate. Prephenate <=> Phenylpyruvate + H2O + CO2 (R01373, EC 4.2.1.51). Catalysed by chorismate mutase / prephenate dehydratase: pheA.
Step 3: Phenylpyruvate <=> L-Phenylalanine. L-Phenylalanine + 2-Oxoglutarate <=> Phenylpyruvate + L-Glutamate (R00694, EC 2.6.1.1, 2.6.1.57, 2.6.1.9). Catalysed by aspartate aminotransferase: FEM44_19215; histidinol-phosphate aminotransferase: hisC; aromatic-amino-acid transaminase: FEM44_12140.

## Cysteine biosynthesis, serine => cysteine (module M00021, complete in this genome)
Step 1: L-Serine <=> O-Acetyl-L-serine. L-Serine + Acetyl-CoA <=> O-Acetyl-L-serine + CoA (R00586, EC 2.3.1.30). Catalysed by serine O-acetyltransferase: cysE (FEM44_11015).
Step 2: O-Acetyl-L-serine + Hydrogen sulfide <=> L-Cysteine. O-Acetyl-L-serine + Hydrogen sulfide <=> L-Cysteine + Acetate (R00897, EC 2.5.1.47). Catalysed by cysteine synthase: cysK (FEM44_02130).

## C10-C20 isoprenoid biosynthesis, bacteria (module M00364, complete in this genome)
Step 1: Dimethylallyl diphosphate + Isopentenyl diphosphate <=> Geranyl diphosphate. Dimethylallyl diphosphate + Isopentenyl diphosphate <=> Diphosphate + Geranyl diphosphate (R01658, EC 2.5.1.1). Catalysed by farnesyl diphosphate synthase: ispA (FEM44_16645).
Step 2: Geranyl diphosphate + Isopentenyl diphosphate <=> trans,trans-Farnesyl diphosphate. Geranyl diphosphate + Isopentenyl diphosphate <=> Diphosphate + trans,trans-Farnesyl diphosphate (R02003, EC 2.5.1.10). Catalysed by farnesyl diphosphate synthase: ispA.
Step 3: trans,trans-Farnesyl diphosphate + Isopentenyl diphosphate <=> Geranylgeranyl diphosphate. Reaction R02061. No gene is listed for this step.

## Lysine biosynthesis, DAP aminotransferase pathway, aspartate => lysine (module M00527, partly present)
Step 1: L-Aspartate <=> 4-Phospho-L-aspartate. Reaction R00480 (lysC, thrA, FEM44_11400), as in step 1 of module M00018.
Step 2: 4-Phospho-L-aspartate <=> L-Aspartate 4-semialdehyde. Reaction R02291 (asd), as in step 2 of module M00018.
Step 3: L-Aspartate 4-semialdehyde <=> (2S,4S)-4-Hydroxy-2,3,4,5-tetrahydrodipicolinate. L-Aspartate 4-semialdehyde + Pyruvate <=> (2S,4S)-4-Hydroxy-2,3,4,5-tetrahydrodipicolinate + H2O (R10147, EC 4.3.3.7). Catalysed by 4-hydroxy-tetrahydrodipicolinate synthase: dapA (FEM44_02420).
Step 4: (2S,4S)-4-Hydroxy-2,3,4,5-tetrahydrodipicolinate <=> 2,3,4,5-Tetrahydrodipicolinate. 2,3,4,5-Tetrahydrodipicolinate + NAD+ + H2O <=> (2S,4S)-4-Hydroxy-2,3,4,5-tetrahydrodipicolinate + NADH + H+ (R04198, EC 1.17.1.8). Catalysed by 4-hydroxy-tetrahydrodipicolinate reductase: dapB (FEM44_14650). Alternatively: 2,3,4,5-Tetrahydrodipicolinate + NADP+ + H2O <=> (2S,4S)-4-Hydroxy-2,3,4,5-tetrahydrodipicolinate + NADPH + H+ (R04199, EC 1.17.1.8). Catalysed by 4-hydroxy-tetrahydrodipicolinate reductase: dapB.
Step 5: 2,3,4,5-Tetrahydrodipicolinate <=> LL-2,6-Diaminoheptanedioate. Reaction R07613. No gene is listed for this step.
Step 6: LL-2,6-Diaminoheptanedioate <=> meso-2,6-Diaminoheptanedioate (R02735, EC 5.1.1.7). Catalysed by diaminopimelate epimerase: dapF (FEM44_09625).
Step 7: meso-2,6-Diaminoheptanedioate <=> L-Lysine. meso-2,6-Diaminoheptanedioate <=> L-Lysine + CO2 (R00451, EC 4.1.1.20). Catalysed by diaminopimelate decarboxylase: lysA (FEM44_04120).

## Ornithine-ammonia cycle (module M00978, partly present)
Step 1: Ammonia <=> L-Glutamine. ATP + L-Glutamate + Ammonia <=> ADP + Orthophosphate + L-Glutamine (R00253, EC 6.3.1.2). Catalysed by glutamine synthetase: FEM44_09255.
Step 2: L-Glutamine <=> Carbamoyl phosphate. 2 ATP + L-Glutamine + HCO3- + H2O <=> 2 ADP + Orthophosphate + L-Glutamate + Carbamoyl phosphate (R00575, EC 6.3.5.5). Catalysed by carbamoyl-phosphate synthase large subunit: carB (FEM44_14660); carbamoyl-phosphate synthase small subunit: carA (FEM44_14655).
Step 3: Carbamoyl phosphate <=> L-Citrulline. Carbamoyl phosphate + L-Ornithine <=> Orthophosphate + L-Citrulline (R01398, EC 2.1.3.3). Catalysed by ornithine carbamoyltransferase: argF (FEM44_13950).
Step 4: L-Citrulline <=> N-(L-Arginino)succinate. ATP + L-Citrulline + L-Aspartate <=> AMP + Diphosphate + N-(L-Arginino)succinate (R01954, EC 6.3.4.5). Catalysed by argininosuccinate synthase: argG (FEM44_06890).
Step 5: N-(L-Arginino)succinate <=> L-Arginine. N-(L-Arginino)succinate <=> Fumarate + L-Arginine (R01086, EC 4.3.2.1). Catalysed by argininosuccinate lyase: argH (FEM44_11515).
Step 6: L-Arginine <=> CO2 + Ammonia. Reaction R13308. No gene is listed for this step.

## Trehalose biosynthesis, D-glucose-1P => trehalose (module M00565, partly present)
Step 1: D-Glucose 1-phosphate <=> ADP-glucose. ATP + D-Glucose 1-phosphate <=> Diphosphate + ADP-glucose (R00948, EC 2.7.7.27). Catalysed by glucose-1-phosphate adenylyltransferase: glgC (FEM44_08120).
Step 2: ADP-glucose <=> Amylose. ADP-glucose + Amylose <=> ADP + Amylose (R02421, EC 2.4.1.21). Catalysed by starch synthase: glgA (FEM44_08115).
Step 3: Amylose <=> Starch (R02110, EC 2.4.1.18). Catalysed by 1,4-alpha-glucan branching enzyme: glgB (FEM44_08130).
Step 4: Starch <=> Maltodextrin. Reaction R11261. No gene is listed for this step.
Step 5: Maltodextrin <=> 1-alpha-D-[(1->4)-alpha-D-Glucosyl](n-1)-alpha-D-glucopyranoside. Reaction R01824. No gene is listed for this step.
Step 6: 1-alpha-D-[(1->4)-alpha-D-Glucosyl](n-1)-alpha-D-glucopyranoside <=> alpha,alpha-Trehalose. Reaction R11256. No gene is listed for this step.

## Further reactions
- 3-Oxo-OPC8-CoA <=> OPC6-CoA. OPC6-CoA + Acetyl-CoA <=> CoA + 3-Oxo-OPC8-CoA (R07891, EC 2.3.1.16). Catalysed by acetyl-CoA acyltransferase: fadI (FEM44_01885), fadA (FEM44_09390).
- 3-Oxo-OPC6-CoA <=> OPC4-CoA. OPC4-CoA + Acetyl-CoA <=> CoA + 3-Oxo-OPC6-CoA (R07895, EC 2.3.1.16). Catalysed by acetyl-CoA acyltransferase: fadI, fadA.
- 3-Oxo-OPC4-CoA <=> (+)-7-Isojasmonic acid CoA. (+)-7-Isojasmonic acid CoA + Acetyl-CoA <=> CoA + 3-Oxo-OPC4-CoA (R07899, EC 2.3.1.16). Catalysed by acetyl-CoA acyltransferase: fadI, fadA.
- Acetyl-CoA <=> Acetoacetyl-CoA. 2 Acetyl-CoA <=> CoA + Acetoacetyl-CoA (R00238, EC 2.3.1.16, 2.3.1.9). Catalysed by acetyl-CoA C-acetyltransferase: FEM44_04155; acetyl-CoA acyltransferase: fadI, fadA.
- trans-Anhydromevalonate 5-phosphate <=> Isopentenyl phosphate. trans-Anhydromevalonate 5-phosphate <=> Isopentenyl phosphate + CO2 (R12895, EC 4.1.1.126). Catalysed by flavin prenyltransferase: FEM44_01735, FEM44_03585.
- 2-Phosphoglycolate <=> Glycolate. 2-Phosphoglycolate + H2O <=> Glycolate + Orthophosphate (R01334, EC 3.1.3.18). Catalysed by phosphoglycolate phosphatase: FEM44_07875.
- Glycolate + Oxygen <=> Glyoxylate + Hydrogen peroxide (R00475, EC 1.1.3.15). Catalysed by glycolate dehydrogenase FAD-linked subunit: glcD (FEM44_05920); glycolate dehydrogenase FAD-binding subunit: glcE (FEM44_05915); glycolate dehydrogenase iron-sulfur subunit: glcF (FEM44_05910).
- Hydrogen peroxide <=> Oxygen. 2 Hydrogen peroxide <=> Oxygen + 2 H2O (R00009, EC 1.11.1.6). Catalysed by catalase: katE (FEM44_23590).
- Glycine <=> L-Serine. 5,10-Methylenetetrahydrofolate + Glycine + H2O <=> Tetrahydrofolate + L-Serine (R00945, EC 2.1.2.1). Catalysed by glycine hydroxymethyltransferase: FEM44_02745.
- Hydroxypyruvate <=> D-Glycerate. D-Glycerate + NAD+ <=> Hydroxypyruvate + NADH + H+ (R01388, EC 1.1.1.81). Catalysed by glyoxylate/hydroxypyruvate/2-ketogluconate reductase: ghrB (FEM44_08945); glyoxylate/hydroxypyruvate reductase: ghrA (FEM44_20000).
- Hydroxypyruvate <=> D-Glycerate. D-Glycerate + NADP+ <=> Hydroxypyruvate + NADPH + H+ (R01392, EC 1.1.1.79, 1.1.1.81). Catalysed by glyoxylate/hydroxypyruvate/2-ketogluconate reductase: ghrB; glyoxylate/hydroxypyruvate reductase: ghrA.
- Glycine <=> Ammonia. Glycine + Tetrahydrofolate + NAD+ <=> 5,10-Methylenetetrahydrofolate + Ammonia + CO2 + NADH + H+ (R01221, EC 1.4.1.27). Catalysed by glycine cleavage system P protein (glycine dehydrogenase): gcvP (FEM44_04385); dihydrolipoyl dehydrogenase: lpdA (FEM44_15055); glycine cleavage system T protein (aminomethyltransferase): gcvT (FEM44_04395); glycine cleavage system H protein: gcvH (FEM44_04390).
- 3,4-Dihydroxy-L-phenylalanine <=> 4,5-seco-Dopa. 3,4-Dihydroxy-L-phenylalanine + Oxygen <=> 4,5-seco-Dopa (R08836, EC 1.13.11.-). Catalysed by 4,5-DOPA dioxygenase extradiol: ygiD (FEM44_06275).
- D-Fructose 6-phosphate <=> D-Mannose 6-phosphate. D-Mannose 6-phosphate <=> D-Fructose 6-phosphate (R00772, EC 5.3.1.8). Catalysed by mannose-6-phosphate isomerase: manA (FEM44_22990).
- D-Mannose 6-phosphate <=> D-Mannose 1-phosphate (R01818, EC 5.4.2.8). Catalysed by phosphomannomutase: FEM44_00095.
- D-Mannose 1-phosphate <=> GDP-mannose. GTP + D-Mannose 1-phosphate <=> Diphosphate + GDP-mannose (R00885, EC 2.7.7.13). Catalysed by mannose-1-phosphate guanylyltransferase: cpsB (FEM44_00100).
- Anthraniloyl-CoA <=> 2-Methylquinolin-4-ol. Anthraniloyl-CoA + 2 Malonyl-CoA <=> 2-Methylquinolin-4-ol + 3 CO2 + 3 CoA (R12049, EC 2.3.1.-). Catalysed by acyl carrier protein: FEM44_05945, FEM44_08370, FEM44_08375, acpP (FEM44_20295).
- Indoleglycerol phosphate <=> Indole. Indoleglycerol phosphate <=> Indole + D-Glyceraldehyde 3-phosphate (R02340, EC 4.2.1.20). Catalysed by tryptophan synthase alpha chain: trpA; tryptophan synthase beta chain: trpB.
- L-Methionine <=> S-Adenosyl-L-methionine. Orthophosphate + Diphosphate + S-Adenosyl-L-methionine <=> ATP + L-Methionine + H2O (R00177, EC 2.5.1.6). Catalysed by S-adenosylmethionine synthetase: metK (FEM44_04610).
- Prephenate <=> L-Arogenate. Oxaloacetate + L-Arogenate <=> L-Aspartate + Prephenate (R01731, EC 2.6.1.57). Catalysed by aromatic-amino-acid transaminase: FEM44_12140.
- L-Arogenate <=> L-Phenylalanine. L-Arogenate <=> L-Phenylalanine + H2O + CO2 (R00691, EC 4.2.1.51). Catalysed by chorismate mutase / prephenate dehydratase: pheA.
- L-Lysine <=> Cadaverine. L-Lysine <=> Cadaverine + CO2 (R00462, EC 4.1.1.18). Catalysed by lysine decarboxylase: FEM44_12485.
- L-Glutamate + L-Cysteine => gamma-L-Glutamyl-L-cysteine. ATP + L-Glutamate + L-Cysteine <=> ADP + Orthophosphate + gamma-L-Glutamyl-L-cysteine (R00894, EC 6.3.2.2). Catalysed by glutamate---cysteine ligase: gshA (FEM44_03290).
- trans,trans-Farnesyl diphosphate <=> di-trans,poly-cis-Undecaprenyl diphosphate. trans,trans-Farnesyl diphosphate + 8 Isopentenyl diphosphate <=> di-trans,poly-cis-Undecaprenyl diphosphate + 8 Diphosphate (R06447, EC 2.5.1.31). Catalysed by undecaprenyl diphosphate synthase: ispU (FEM44_15350).
- trans,trans-Farnesyl diphosphate <=> all-trans-Octaprenyl diphosphate. trans,trans-Farnesyl diphosphate + 5 Isopentenyl diphosphate <=> all-trans-Octaprenyl diphosphate + 5 Diphosphate (R09248, EC 2.5.1.90). Catalysed by octaprenyl-diphosphate synthase: ispB (FEM44_06960).
- Acyl-carrier protein + Malonyl-CoA <=> Malonyl-[acyl-carrier protein]. Malonyl-CoA + Acyl-carrier protein <=> CoA + Malonyl-[acyl-carrier protein] (R01626, EC 2.3.1.39). Catalysed by [acyl-carrier-protein] S-malonyltransferase: fabD (FEM44_20285).
- Acetyl-CoA <=> Malonyl-CoA. ATP + Acetyl-CoA + HCO3- <=> ADP + Orthophosphate + Malonyl-CoA (R00742, EC 6.4.1.2). Catalysed by acetyl-CoA carboxylase, biotin carboxylase subunit: accC (FEM44_07280); acetyl-CoA carboxylase carboxyl transferase subunit alpha: accA (FEM44_15405); acetyl-CoA carboxylase carboxyl transferase subunit beta: accD (FEM44_01760); acetyl-CoA carboxylase biotin carboxyl carrier protein: accB (FEM44_07275).
- Acetate <=> Acetyl-CoA. ATP + Acetate + CoA <=> AMP + Diphosphate + Acetyl-CoA (R00235, EC 6.2.1.1). Catalysed by acetyl-CoA synthetase: acs (FEM44_12215).
- Propanoyl-CoA + Acetyl-CoA <=> 2-Methylacetoacetyl-CoA. Propanoyl-CoA + Acetyl-CoA <=> CoA + 2-Methylacetoacetyl-CoA (R00927, EC 2.3.1.16). Catalysed by acetyl-CoA acyltransferase: fadI, fadA.
- cis-beta-D-Glucosyl-2-hydroxycinnamate <=> cis-2-Hydroxycinnamate. cis-beta-D-Glucosyl-2-hydroxycinnamate + H2O <=> cis-2-Hydroxycinnamate + D-Glucose (R04998, EC 3.2.1.21). Catalysed by beta-glucosidase: bglX (FEM44_00885).
- Acetaldehyde <=> Acetate. Acetaldehyde + NADP+ + H2O <=> Acetate + NADPH + H+ (R00711, EC 1.2.1.-). Catalysed by aldehyde dehydrogenase: FEM44_11140.
- Malonyl-CoA <=> Dodecanoyl-[acyl-carrier protein]. Malonyl-CoA + Acetyl-CoA <=> Dodecanoyl-[acyl-carrier protein] (R11671). Catalysed by 3-oxoacyl-[acyl-carrier protein] reductase: fabG (FEM44_08430), fabG (FEM44_20290); enoyl-[acyl-carrier protein] reductase I: fabI (FEM44_21510); [acyl-carrier-protein] S-malonyltransferase: fabD.
- L-Aspartate <=> Oxaloacetate. L-Aspartate + 2-Oxoglutarate <=> Oxaloacetate + L-Glutamate (R00355, EC 2.6.1.1). Catalysed by aspartate aminotransferase: FEM44_19215.
- Oxaloacetate <=> Phosphoenolpyruvate. ATP + Oxaloacetate <=> ADP + Phosphoenolpyruvate + CO2 (R00341, EC 4.1.1.49). Catalysed by phosphoenolpyruvate carboxykinase (ATP): pckA (FEM44_07965).
- Phosphoenolpyruvate + Glycerone <=> Pyruvate + Glycerone phosphate (R01012, EC 2.7.1.121). Catalysed by phosphoenolpyruvate---glycerone phosphotransferase subunit DhaK: dhaK (FEM44_20995).
- Pyruvate <=> Phosphoenolpyruvate. ATP + Pyruvate + H2O <=> AMP + Phosphoenolpyruvate + Orthophosphate (R00199, EC 2.7.9.2). Catalysed by pyruvate, water dikinase: ppsA (FEM44_23450).
- Pyruvate <=> Phosphoenolpyruvate. ATP + Pyruvate <=> ADP + Phosphoenolpyruvate (R00200, EC 2.7.1.40). Catalysed by pyruvate kinase: pykF (FEM44_23315), pyk (FEM44_24175).
- Pyruvate <=> Acetyl-CoA. Pyruvate + CoA + NAD+ <=> Acetyl-CoA + CO2 + NADH + H+ (R00209, EC 1.2.1.104). Catalysed by pyruvate dehydrogenase E1 component: aceE (FEM44_15045); dihydrolipoyl dehydrogenase: lpdA; pyruvate dehydrogenase E2 component (dihydrolipoyllysine-residue acetyltransferase): aceF (FEM44_15050).
- Pyruvate <=> Acetyl-CoA. 2 Reduced ferredoxin + Acetyl-CoA + CO2 + 2 H+ <=> 2 Oxidized ferredoxin + Pyruvate + CoA (R01196, EC 1.2.7.1). Catalysed by pyruvate-ferredoxin/flavodoxin oxidoreductase: nifJ (FEM44_22120).
- 4-Coumarate <=> 4-Hydroxystyrene. 4-Coumarate <=> 4-Hydroxystyrene + CO2 (R02952, EC 4.1.1.102). Catalysed by flavin prenyltransferase: FEM44_01735, FEM44_03585.
- Sinapyl alcohol <=> Syringyl lignin (R03919, EC 1.11.1.21). Catalysed by catalase-peroxidase: katG (FEM44_11420).
- L-Tyrosine <=> 3-(4-Hydroxyphenyl)pyruvate. L-Tyrosine + 2-Oxoglutarate <=> 3-(4-Hydroxyphenyl)pyruvate + L-Glutamate (R00734, EC 2.6.1.1, 2.6.1.57, 2.6.1.9). Catalysed by aspartate aminotransferase: FEM44_19215; histidinol-phosphate aminotransferase: hisC; aromatic-amino-acid transaminase: FEM44_12140.
- Coniferyl alcohol <=> Guaiacyl lignin (R02596, EC 1.11.1.21). Catalysed by catalase-peroxidase: katG.
- 4-Coumaryl alcohol <=> p-Hydroxyphenyl lignin (R04007, EC 1.11.1.21). Catalysed by catalase-peroxidase: katG.
- Dimethylallyl diphosphate <=> tRNA containing 6-isopentenyladenosine. Dimethylallyl diphosphate + tRNA adenine <=> Diphosphate + tRNA containing 6-isopentenyladenosine (R01122, EC 2.5.1.75). Catalysed by tRNA dimethylallyltransferase: miaA (FEM44_13520).
- Dimethylallyl diphosphate <=> 1-Hydroxy-2-methyl-2-butenyl 4-diphosphate. Dimethylallyl diphosphate + 2 Oxidized ferredoxin + H2O <=> 1-Hydroxy-2-methyl-2-butenyl 4-diphosphate + 2 Reduced ferredoxin + 2 H+ (R08210, EC 1.17.7.4). Catalysed by 4-hydroxy-3-methylbut-2-en-1-yl diphosphate reductase: ispH.
- Menaquinone <=> Menaquinol. Menaquinone + H+ + NADH <=> Menaquinol + NAD+ (R02964, EC 1.6.5.2). Catalysed by NAD(P)H dehydrogenase (quinone): wrbA (FEM44_19900); NAD(P)H dehydrogenase (quinone): qorB (FEM44_13760).
- Isochorismate <=> (2S,3S)-2,3-Dihydro-2,3-dihydroxybenzoate. Isochorismate + H2O <=> (2S,3S)-2,3-Dihydro-2,3-dihydroxybenzoate + Pyruvate (R03037, EC 3.3.2.1). Catalysed by bifunctional isochorismate lyase / aryl carrier protein: entB (FEM44_17410).
- (2S,3S)-2,3-Dihydro-2,3-dihydroxybenzoate <=> 2,3-Dihydroxybenzoate. (2S,3S)-2,3-Dihydro-2,3-dihydroxybenzoate + NAD+ <=> 2,3-Dihydroxybenzoate + NADH + H+ (R01505, EC 1.3.1.28). Catalysed by 2,3-dihydro-2,3-dihydroxybenzoate dehydrogenase: dhbA (FEM44_17415).
- 2,3-Dihydroxybenzoate <=> Enterochelin. 6 ATP + 3 2,3-Dihydroxybenzoate + 3 L-Serine <=> Enterochelin + 6 AMP + 6 Diphosphate (R07644, EC 6.3.2.14). Catalysed by bifunctional isochorismate lyase / aryl carrier protein: entB; enterobactin synthetase component D / holo-[acyl-carrier protein] synthase: entD (FEM44_17345); 2,3-dihydroxybenzoate---[aryl-carrier protein] ligase: entE (FEM44_17405); L-serine---[L-seryl-carrier protein] ligase: entF (FEM44_17365).
- Phylloquinol <=> Phylloquinone. Phylloquinone + NADH + H+ <=> Phylloquinol + NAD+ (R03816, EC 1.6.5.2). Catalysed by NAD(P)H dehydrogenase (quinone): wrbA; NAD(P)H dehydrogenase (quinone): qorB.
- L-Valine <=> 3-Methyl-2-oxobutanoic acid. L-Valine + Pyruvate <=> 3-Methyl-2-oxobutanoic acid + L-Alanine (R01215, EC 2.6.1.66). Catalysed by valine--pyruvate aminotransferase: avtA (FEM44_09050); alanine-synthesizing transaminase: FEM44_01630.
- 2-Oxoglutarate <=> Succinyl-CoA. 2-Oxoglutarate + CoA + NAD+ <=> Succinyl-CoA + CO2 + NADH + H+ (R08549, EC 1.2.1.105). Catalysed by 2-oxoglutarate dehydrogenase E1 component: sucA (FEM44_18035); dihydrolipoyl dehydrogenase: lpdA; 2-oxoglutarate dehydrogenase E2 component (dihydrolipoamide succinyltransferase): odhB (FEM44_18040).
- L-Glutamate <=> 2-Oxoglutarate. 2 L-Glutamate + NADP+ <=> L-Glutamine + 2-Oxoglutarate + NADPH + H+ (R00114, EC 1.4.1.13). Catalysed by glutamate synthase (NADPH) large chain: gltB (FEM44_07085); glutamate synthase (NADPH) small chain: FEM44_07090.
- L-Glutamate <=> L-Glutamyl 5-phosphate. ATP + L-Glutamate <=> ADP + L-Glutamyl 5-phosphate (R00239, EC 2.7.2.11). Catalysed by glutamate 5-kinase: proB (FEM44_16040).
- L-Glutamate <=> N-Acetyl-L-glutamate. Acetyl-CoA + L-Glutamate <=> CoA + N-Acetyl-L-glutamate (R00259, EC 2.3.1.1). Catalysed by amino-acid N-acetyltransferase: FEM44_04010.
- N-Acetyl-L-glutamate <=> N-Acetyl-L-glutamate 5-phosphate. ATP + N-Acetyl-L-glutamate <=> ADP + N-Acetyl-L-glutamate 5-phosphate (R02649, EC 2.7.2.8). Catalysed by acetylglutamate kinase: argB (FEM44_11510).
- Uroporphyrinogen I <=> Coproporphyrinogen I. Uroporphyrinogen I <=> Coproporphyrinogen I + 4 CO2 (R04972, EC 4.1.1.37). Catalysed by uroporphyrinogen decarboxylase: hemE.
- Heme <=> Heme O. Heme + H2O + trans,trans-Farnesyl diphosphate <=> Heme O + Diphosphate (R07411, EC 2.5.1.141). Catalysed by heme o synthase: cyoE (FEM44_16680).
- 3-Phospho-D-glycerate <=> 3-Phospho-D-glyceroyl phosphate. ATP + 3-Phospho-D-glycerate <=> ADP + 3-Phospho-D-glyceroyl phosphate (R01512, EC 2.7.2.3). Catalysed by phosphoglycerate kinase: FEM44_04505.
- 3-Phospho-D-glycerate <=> 3-Phosphonooxypyruvate. 3-Phospho-D-glycerate + NAD+ <=> 3-Phosphonooxypyruvate + NADH + H+ (R01513, EC 1.1.1.95). Catalysed by D-3-phosphoglycerate dehydrogenase / 2-oxoglutarate reductase: FEM44_03980, serA (FEM44_04440).
- L-Serine <=> Pyruvate. L-Serine <=> Pyruvate + Ammonia (R00220, EC 4.3.1.17, 4.3.1.19). Catalysed by L-serine dehydratase: FEM44_01005, FEM44_03865, tdcG (FEM44_06625), sdaA (FEM44_23965); threonine dehydratase: tdcB (FEM44_06650), ilvA (FEM44_09820).
- L-Serine <=> O-Phospho-L-serine. O-Phospho-L-serine + H2O <=> L-Serine + Orthophosphate (R00582, EC 3.1.3.3). Catalysed by phosphoserine phosphatase: FEM44_14445.
- O-Phospho-L-serine <=> 3-Phosphonooxypyruvate. O-Phospho-L-serine + 2-Oxoglutarate <=> 3-Phosphonooxypyruvate + L-Glutamate (R04173, EC 2.6.1.52). Catalysed by phosphoserine aminotransferase: serC (FEM44_19110).
- L-Cystathionine <=> L-Homocysteine. L-Cystathionine + H2O <=> L-Homocysteine + Ammonia + Pyruvate (R01286, EC 4.4.1.13). Catalysed by cysteine-S-conjugate beta-lyase: metC (FEM44_06085); cysteine-S-conjugate beta-lyase: FEM44_03990, malY (FEM44_23035).
- L-Homocysteine <=> L-Methionine. 5-Methyltetrahydrofolate + L-Homocysteine <=> Tetrahydrofolate + L-Methionine (R00946, EC 2.1.1.13). Catalysed by 5-methyltetrahydrofolate--homocysteine methyltransferase: metH (FEM44_11825).
- 2-(2'-Methylthio)ethylmalic acid <=> 3-(2'-Methylthio)ethylmalic acid (R08620, EC 4.2.1.170). Catalysed by 3-isopropylmalate/(R)-2-methylmalate dehydratase large subunit: leuC.
- 2-Oxo-5-methylthiopentanoic acid <=> Homomethionine. 2-Oxo-5-methylthiopentanoic acid + L-Amino acid <=> Homomethionine + 2-Oxo acid (R08622, EC 2.6.1.-). Catalysed by branched-chain amino acid aminotransferase: ilvE.
- L-Homocysteine <=> L-Methionine. 5-Methyltetrahydropteroyltri-L-glutamate + L-Homocysteine <=> Tetrahydropteroyltri-L-glutamate + L-Methionine (R04405, EC 2.1.1.14). Catalysed by 5-methyltetrahydropteroyltriglutamate--homocysteine methyltransferase: metE (FEM44_09515).
- D-Glycerate <=> 2-Phospho-D-glycerate. D-Glycerate + ATP <=> 2-Phospho-D-glycerate + ADP (R08572, EC 2.7.1.165). Catalysed by glycerate 2-kinase: glxK (FEM44_17140).
- 2-Phospho-D-glycerate <=> Phosphoenolpyruvate. 2-Phospho-D-glycerate <=> Phosphoenolpyruvate + H2O (R00658, EC 4.2.1.11). Catalysed by enolase 1/2/3: FEM44_03800.
- 2-Phospho-D-glycerate <=> 3-Phospho-D-glycerate (R01518, EC 5.4.2.11, 5.4.2.12). Catalysed by 2,3-bisphosphoglycerate-dependent phosphoglycerate mutase: gpmA (FEM44_18255); 2,3-bisphosphoglycerate-independent phosphoglycerate mutase: gpmM (FEM44_10990); 2,3-bisphosphoglycerate-dependent phosphoglycerate mutase: gpmB (FEM44_14480).
- Ammonia <=> Carbamoyl phosphate. ATP + Ammonia + HCO3- <=> ADP + Carbamoyl phosphate + H2O (R00150, EC 2.7.2.2). Catalysed by carbamate kinase: arcC (FEM44_04235), arcC (FEM44_09495), FEM44_16185, FEM44_17175.
- Ammonia <=> L-Glutamine. L-Glutamine + H2O <=> L-Glutamate + Ammonia (R00256, EC 3.5.1.2, 6.3.5.5). Catalysed by glutaminase: glsA (FEM44_16965), glsB (FEM44_22725); carbamoyl-phosphate synthase large subunit: carB; carbamoyl-phosphate synthase small subunit: carA.
- L-Proline <=> (S)-1-Pyrroline-5-carboxylate. L-Proline + NAD+ <=> (S)-1-Pyrroline-5-carboxylate + NADH + H+ (R01248, EC 1.5.1.2). Catalysed by pyrroline-5-carboxylate reductase: proC (FEM44_16470).
- L-Proline <=> (S)-1-Pyrroline-5-carboxylate. L-Proline + NADP+ <=> (S)-1-Pyrroline-5-carboxylate + NADPH + H+ (R01251, EC 1.5.1.2). Catalysed by pyrroline-5-carboxylate reductase: proC.
- L-Proline <=> (S)-1-Pyrroline-5-carboxylate. L-Proline + Quinone <=> (S)-1-Pyrroline-5-carboxylate + Hydroquinone (R01253, EC 1.5.5.2). Catalysed by RHH-type transcriptional regulator, proline utilization regulon repressor / proline dehydrogenase / delta 1-pyrroline-5-carboxylate dehydrogenase: putA (FEM44_19950).
- ATP + Glycerol <=> ADP + sn-Glycerol 3-phosphate (R00847, EC 2.7.1.30). Catalysed by glycerol kinase: glpK (FEM44_11300).
- Links Glycerol and Glycerone. Glycerol + NAD+ <=> Glycerone + NADH + H+ (R01034, EC 1.1.1.6). Catalysed by glycerol dehydrogenase: gldA (FEM44_11435).
- Phosphatidate <=> CDP-diacylglycerol. CDP-diacylglycerol + H2O <=> CMP + Phosphatidate (R01797, EC 3.6.1.26). Catalysed by CDP-diacylglycerol pyrophosphatase: FEM44_11260.
- CDP-diacylglycerol <=> Phosphatidylserine. CDP-diacylglycerol + L-Serine <=> CMP + Phosphatidylserine (R01800, EC 2.7.8.8). Catalysed by CDP-diacylglycerol---serine O-phosphatidyltransferase: pssA (FEM44_02930).
- Phosphatidylserine <=> Phosphatidylethanolamine. Phosphatidylserine <=> Phosphatidylethanolamine + CO2 (R02055, EC 4.1.1.65). Catalysed by phosphatidylserine decarboxylase: psd (FEM44_13460).
- Phosphatidate <=> CDP-diacylglycerol. CTP + Phosphatidate <=> Diphosphate + CDP-diacylglycerol (R01799, EC 2.7.7.41). Catalysed by phosphatidate cytidylyltransferase: cdsA (FEM44_15355).
- Phosphatidate <=> 1-Acyl-sn-glycerol 3-phosphate. Phosphatidate + CoA <=> 1-Acyl-sn-glycerol 3-phosphate + Acyl-CoA (R02241, EC 2.3.1.51). Catalysed by 1-acyl-sn-glycerol-3-phosphate acyltransferase: plsC (FEM44_06135).
- 1,2-Diacyl-sn-glycerol <=> Phosphatidate. ATP + 1,2-Diacyl-sn-glycerol <=> ADP + Phosphatidate (R02240, EC 2.7.1.107). Catalysed by diacylglycerol kinase (ATP): FEM44_12085.
